Starch and sucrose metabolism in Alcanivorax borkumensis (strain SK2 / ATCC 700651 / DSM 11573)
Subsystem of Path2Models BMID000000140644, a genome-scale metabolic model of Alcanivorax borkumensis (strain SK2 / ATCC 700651 / DSM 11573). It holds 6 reactions and 13 genes.
The model assigns no subsystems; reactions are grouped by the KEGG pathway of their KEGG reaction, so a group may be only a fragment of its pathway. Arrows are two-way because the pipeline did not curate directions.

reaction | equation | compartment | EC | gene rule | PMID
alpha-D-Glucose 6-phosphate ketol-isomerase | beta-D-fructofuranose 6-phosphate(2-) <-> alpha-D-glucose 6-phosphate(2-) | intracellular | 5.3.1.9 | ABO_0936 or MetaCyc_GHRI_960_MONOMER | -
alpha-D-Glucose 1-phosphate 1,6-phosphomutase | alpha-D-glucose 6-phosphate(2-) <-> alpha-D-glucose 1-phosphate(2-) | intracellular | 5.4.2.10, 5.4.2.2, 5.4.2.5, 5.4.2.6, 5.4.2.8 | ABO_0211 or ABO_0937 or MetaCyc_GHRI_211_MONOMER | -
UTP:alpha-D-glucose-1-phosphate uridylyltransferase | H(+) + diphosphate(3-) + UDP-D-glucose(2-) <-> H(+) + UTP (3-) + alpha-D-glucose 1-phosphate(2-) | intracellular | 2.7.7.9 | ABO_0934 or MetaCyc_GHRI_958_MONOMER | -
UDP-glucose glucophosphohydrolase | H2O + UDP-D-glucose(2-) <-> 2 H(+) + UMP(2-) + alpha-D-glucose 1-phosphate(2-) | intracellular | 3.6.1.45, 3.6.1.8, 3.6.1.9 | ABO_1622 | -
UDP-glucose:NAD+ 6-oxidoreductase | H2O + UDP-D-glucose(2-) + 2 NAD(+) <-> 3 H(+) + 2 NADH(2-) + UDP-alpha-D-glucuronate(3-) | intracellular | 1.1.1.22 | ABO_0932 or ABO_0935 or MetaCyc_GHRI_956_MONOMER or MetaCyc_GHRI_959_MONOMER | -
ATP:D-fructose 6-phosphotransferase | H(+) + ADP + beta-D-fructofuranose 6-phosphate(2-) <-> beta-D-fructofuranose + ATP | intracellular | 2.7.1.1, 2.7.1.4 | ABO_0350 | -

Genes: ABO_0936, MetaCyc_GHRI_960_MONOMER, ABO_0211, ABO_0937, MetaCyc_GHRI_211_MONOMER, ABO_0934, MetaCyc_GHRI_958_MONOMER, ABO_0932, ABO_0935, MetaCyc_GHRI_956_MONOMER, MetaCyc_GHRI_959_MONOMER, ABO_0350, ABO_1622